SRR9274623.asm1 (Gibbons-Lab/2021_microbiome_course_data): Inositol phosphate metabolism
Organism: an organism or community that the file does not name
3 reactions and 2 genes.
The model file names no subsystems; reactions are grouped by the subsystem or pathway that their identifiers have in BiGG, VMH, KEGG or MetaCyc, so a group may be only a fragment of its pathway.

- D-Glucose 6-phosphate → 1D-myo-Inositol 1-phosphate in the cytosol. Myo Inositol 1 phosphate synthase (EC 5.5.1.4), encoded by k141_9_8.
- D-Glucose 6-phosphate ⇌ 1D-myo-Inositol 3-phosphate in the cytosol. 1D-myo-inositol-3-phosphate lyase (isomerizing) (EC 5.5.1.4), encoded by k141_9_8.
- H2O + 1D-myo-Inositol 3-phosphate → Myo-Inositol + Phosphate in the cytosol. 1D-myo-Inositol 3-phosphate phosphohydrolase (EC 3.1.3.25), encoded by k141_14_127.